Path2Models BMID000000142284: D-Alanine metabolism
Organism: Streptomyces cattleya (strain ATCC 35852 / DSM 46488 / JCM 4925 / NBRC 14057 / NRRL 8057)
2 reactions and 4 genes.
The model assigns no subsystems; reactions are grouped by the KEGG pathway of their KEGG reaction, so a group may be only a fragment of its pathway. Arrows are two-way because the pipeline did not curate directions.

1. D-alanine:D-alanine ligase (ADP-forming), EC 6.3.2.4
   H(+) + D-alanyl-D-alanine + ADP + phosphate <-> 2 D-alanine zwitterion + ATP  (intracellular)
   Genes: SCATT_43830 or MetaCyc_GJCM_4435_MONOMER

2. alanine racemase, EC 5.1.1.1
   D-alanine zwitterion <-> L-alanine zwitterion  (intracellular)
   Genes: SCATT_36270 or MetaCyc_GJCM_3665_MONOMER

Genes: SCATT_43830, MetaCyc_GJCM_4435_MONOMER, SCATT_36270, MetaCyc_GJCM_3665_MONOMER